gmx (ericamanga/SoybeanSeedModel): Reactions with no subsystem (part 2 of 15)
Organism: an organism or community that the file does not name
2668 reactions and 6126 genes.

177. 3-oxo-palmitoyl-[acyl-carrier protein] reductase
   NADPH + H+ + a 3-oxo-palmitoyl-[acp] => NADP + an (R)-3-hydroxypalmitoyl-[acp]  (plastid)

178. 3-hydroxypalmitoyl-[acyl-carrier-protein] dehydratase
   an (R)-3-hydroxypalmitoyl-[acp] => H2O + a trans hexadecenoyl-[acp]  (plastid)

179. trans hexadecenoyl-[acp] reductase
   H+ + NADH + a trans hexadecenoyl-[acp] => NAD+ + a palmitoyl-[acp]  (plastid)
   Genes: GLYMA.12G027300 or GLYMA.11G101400 or GLYMA.08G345900 or GLYMA.18G156100

180. RXN-9549
   H2O + a palmitoyl-[acp] => H+ + a holo-[acyl-carrier protein] + Palmitate  (plastid)
   Genes: GLYMA.03G002300

181. RXN_9632_p
   H+ + malonyl-CoA + a palmitoyl-[acp] => CARBON-DIOXIDE_p + CoA + 3-oxo-stearoyl-ACPs_p  (plastid)

182. RXN_9633_p
   NADPH + H+ + 3-oxo-stearoyl-ACPs_p => NADP + R-3-hydroxystearoyl-ACPs_p  (plastid)

183. RXN_9634_p
   R-3-hydroxystearoyl-ACPs_p => H2O + Octadec-2-enoyl-ACPs_p  (plastid)

184. RXN_9635_p
   H+ + NADH + Octadec-2-enoyl-ACPs_p => NAD+ + Stearoyl-ACPs_p  (plastid)
   Genes: GLYMA.12G027300 or GLYMA.11G101400 or GLYMA.08G345900 or GLYMA.18G156100

185. RXN_7903_p
   2 a reduced ferredoxin + 2 H+ + oxygen + Stearoyl-ACPs_p => 2 an oxidized ferredoxin + 2 H2O + Oleoyl-ACPs_p  (plastid)

186. 3_1_2_14_RXN_p
   H2O + Oleoyl-ACPs_p => H+ + a holo-[acyl-carrier protein] + OLEATE-CPD_p  (plastid)
   Genes: GLYMA.08G349200 or GLYMA.17G120400 or GLYMA.06G168000 or GLYMA.05G012300 or GLYMA.04G151600 or GLYMA.06G168100 or GLYMA.06G211300 or GLYMA.04G197400 or GLYMA.20G122900 or GLYMA.04G197500 or GLYMA.10G268200 or GLYMA.18G167300

187. Linoleoyl_ACP_desaturase_p
   2 a reduced ferredoxin + 2 H+ + Oleoyl-ACPs_p + oxygen => 2 an oxidized ferredoxin + 2 H2O + Linoleoyl-ACPs_p  (plastid)

188. Linoleoyl-ACP-hydrolase
   H2O + Linoleoyl-ACPs_p => H+ + a holo-[acyl-carrier protein] + Linoleate  (plastid)

189. RXN_9548_p
   H2O + Stearoyl-ACPs_p => H+ + a holo-[acyl-carrier protein] + stearate  (plastid)

190. RXN-7678
   NADH + CHLOROPHYLL-B_p => NAD+ + 71-hydroxychlorophyll a  (plastid)
   Genes: GLYMA.15G215900 or GLYMA.07G085700 or GLYMA.09G191200

191. FPPSYN-RXN
   DELTA3-ISOPENTENYL-PP_p + geranyl diphosphate => diphosphate + (2E,6E)-farnesyl diphosphate  (plastid)
   Genes: GLYMA.09G015600 or GLYMA.20G047100 or GLYMA.04G177500 or GLYMA.15G121400 or GLYMA.11G197200

192. GPPSYN-RXN
   DELTA3-ISOPENTENYL-PP_p + dimethylallyl diphosphate => diphosphate + geranyl diphosphate  (plastid)
   Genes: GLYMA.11G151600 or GLYMA.09G015600 or GLYMA.02G171800 or GLYMA.05G100400 or GLYMA.17G166000 or GLYMA.20G047100 or GLYMA.04G177500 or GLYMA.15G121400 or GLYMA.11G197200

193. IPPISOM-RXN
   DELTA3-ISOPENTENYL-PP_p <=> dimethylallyl diphosphate  (plastid)
   Genes: GLYMA.13G072500 or GLYMA.09G250200 or GLYMA.18G242300

194. ISPH2-RXN
   H+ + NADH + 1-hydroxy-2-methyl-2-(E)-butenyl 4-diphosphate => NAD+ + H2O + DELTA3-ISOPENTENYL-PP_p  (plastid)
   Genes: GLYMA.12G046000 or GLYMA.11G120900

195. RXN0-884
   NADPH + H+ + 1-hydroxy-2-methyl-2-(E)-butenyl 4-diphosphate => NADP + H2O + dimethylallyl diphosphate  (plastid)
   Genes: GLYMA.12G046000 or GLYMA.11G120900

196. RXN0-884
   H+ + NADH + 1-hydroxy-2-methyl-2-(E)-butenyl 4-diphosphate => NAD+ + H2O + dimethylallyl diphosphate  (plastid)
   Genes: GLYMA.12G046000 or GLYMA.11G120900

197. PYRUVATEORTHOPHOSPHATE-DIKINASE-RXN
   phosphate + ATP + Pyruvate => H+ + AMP + phosphoenolpyruvate + diphosphate  (plastid)
   Genes: GLYMA.17G020600 or GLYMA.07G253700 or GLYMA.06G252400

198. 2.5.1.19-RXN
   phosphoenolpyruvate + shikimate 3-phosphate => phosphate + 5-enolpyruvyl-shikimate 3-phosphate  (plastid)
   Genes: GLYMA.03G027400 or GLYMA.01G139600

199. CHORISMATE-SYNTHASE-RXN
   5-enolpyruvyl-shikimate 3-phosphate => phosphate + chorismate  (plastid)
   Genes: GLYMA.10G211400 or GLYMA.20G179500

200. PABASYN-RXN
   L-glutamine + chorismate => L-glutamate + 4-amino-4-deoxychorismate  (plastid)
   Genes: GLYMA.10G211600 or GLYMA.20G179400

201. ADCLY-RXN
   4-amino-4-deoxychorismate => H+ + Pyruvate + P-AMINO-BENZOATE_p  (plastid)
   Genes: GLYMA.04G081000 or GLYMA.06G082700 or GLYMA.12G226400 or GLYMA.13G274400 or GLYMA.17G190800

202. RXN0_1134_p
   H+ + Pyruvate + Enzyme-N6-lipoyl-L-lysine_p => CARBON-DIOXIDE_p + Enzyme-N6-S-acetyldihydrolipoyl-L-lysine_p  (plastid)

203. RXN0_1133_p
   acetyl-CoA + Enzyme-N6-dihydrolipoyl-L-lysine_p <=> CoA + Enzyme-N6-S-acetyldihydrolipoyl-L-lysine_p  (plastid)

204. 2PGADEHYDRAT-RXN
   2-phospho-D-glycerate <=> H2O + phosphoenolpyruvate  (plastid)
   Genes: GLYMA.15G235300 or GLYMA.19G068500 or GLYMA.04G157000 or GLYMA.03G190500 or GLYMA.19G190900 or GLYMA.02G304200 or GLYMA.15G207600 or GLYMA.04G144300 or GLYMA.14G009600 or GLYMA.04G173400 or GLYMA.09G153900 or GLYMA.06G208200 or GLYMA.16G204600

205. DAHPSYN-RXN
   H2O + phosphoenolpyruvate + D-erythrose 4-phosphate => phosphate + 3-deoxy-D-arabino-heptulosonate-7-phosphate  (plastid)
   Genes: GLYMA.06G101700 or GLYMA.14G176600 or GLYMA.02G208400 or GLYMA.15G054700

206. 3-DEHYDROQUINATE-SYNTHASE-RXN
   3-deoxy-D-arabino-heptulosonate-7-phosphate => phosphate + 3-dehydroquinate  (plastid)
   Genes: GLYMA.01G164300 or GLYMA.11G078700

207. 3-DEHYDROQUINATE-DEHYDRATASE-RXN
   3-dehydroquinate => H2O + 3-dehydroshikimate  (plastid)
   Genes: GLYMA.03G242400 or GLYMA.19G239800 or GLYMA.20G230300 or GLYMA.01G082200 or GLYMA.08G264000

208. SHIKIMATE-5-DEHYDROGENASE-RXN
   NADPH + H+ + 3-dehydroshikimate => NADP + shikimate  (plastid)
   Genes: GLYMA.19G239800 or GLYMA.20G230300 or GLYMA.03G242400 or GLYMA.01G082200 or GLYMA.08G264000

209. SHIKIMATE-KINASE-RXN
   ATP + shikimate => H+ + shikimate 3-phosphate + ADP  (plastid)
   Genes: GLYMA.18G121700 or GLYMA.06G146600 or GLYMA.04G219200 or GLYMA.08G141500 or GLYMA.05G183700 or GLYMA.04G219300

210. PEPDEPHOS-RXN
   H+ + phosphoenolpyruvate + ADP => ATP + Pyruvate  (plastid)
   Genes: GLYMA.10G227800 or GLYMA.20G189300 or GLYMA.10G141600 or GLYMA.20G136200 or GLYMA.12G072800 or GLYMA.10G201100 or GLYMA.08G226500 or GLYMA.07G224800 or GLYMA.10G065000 or GLYMA.02G165300 or GLYMA.10G178900 or GLYMA.13G061000 or GLYMA.16G152300 or GLYMA.02G071000 or GLYMA.13G149800 or GLYMA.05G000700 or GLYMA.16G173100 or GLYMA.01G200200 or GLYMA.20G211200 or GLYMA.02G071100 or GLYMA.10G255100 or GLYMA.09G126300 or GLYMA.20G164500 or GLYMA.03G189700 or GLYMA.20G024800 or GLYMA.19G000700 or GLYMA.02G165000 or GLYMA.19G190100 or GLYMA.11G041900 or GLYMA.05G095000 or GLYMA.05G098000

211. RXN0-2382
   L-Serine + indole => H2O + L-Tryptophan  (plastid)
   Genes: GLYMA.19G042400 or GLYMA.08G312300 or GLYMA.13G049500 or GLYMA.18G102800 or GLYMA.11G003500 or GLYMA.19G160800 or GLYMA.03G158400 or GLYMA.09G101000

212. SERINE-O-ACETTRAN-RXN
   acetyl-CoA + L-Serine => CoA + O-acetyl-L-serine  (plastid)
   Genes: GLYMA.02G299100 or GLYMA.02G042000 or GLYMA.16G027700 or GLYMA.16G118800 or GLYMA.17G208800 or GLYMA.11G084100 or GLYMA.18G188200 or GLYMA.07G058800 or GLYMA.01G160000 or GLYMA.18G080000 or GLYMA.14G014700 or GLYMA.08G327400

213. PHOSGLYPHOS-RXN
   ATP + 3-phospho-D-glycerate <=> 1,3-bisphospho-D-glycerate + ADP  (plastid)
   Genes: GLYMA.15G262100 or GLYMA.13G045400 or GLYMA.08G165500 or GLYMA.19G049700 or GLYMA.08G165400 or GLYMA.15G261900

214. 1.2.1.13-RXN
   NADPH + H+ + 1,3-bisphospho-D-glycerate => NADP + D-glyceraldehyde 3-phosphate + phosphate  (plastid)
   Genes: GLYMA.16G044900 or GLYMA.19G106800 or GLYMA.16G150200 or GLYMA.02G068800 or GLYMA.04G015900 or GLYMA.12G161000 or GLYMA.06G015900 or GLYMA.01G051800

215. 1TRANSKETO-RXN
   D-glyceraldehyde 3-phosphate + D-sedoheptulose 7-phosphate <=> D-xylulose 5-phosphate + D-ribose 5-phosphate  (plastid)
   Genes: GLYMA.10G293500 or GLYMA.20G243500 or GLYMA.11G118700 or GLYMA.01G120200 or GLYMA.03G027500

216. PRPPSYN-RXN
   D-ribose 5-phosphate + ATP => H+ + AMP + 5-phospho-alpha;-D-ribose 1-diphosphate  (plastid)
   Genes: GLYMA.01G026800 or GLYMA.17G153200 or GLYMA.18G107000 or GLYMA.05G070500 or GLYMA.02G038000 or GLYMA.07G122000 or GLYMA.03G100800 or GLYMA.08G309300

217. RIB5PISOM-RXN
   D-ribose 5-phosphate <=> D-ribulose 5-phosphate  (plastid)
   Genes: GLYMA.09G030500 or GLYMA.15G136200 or GLYMA.19G243000 or GLYMA.20G125200 or GLYMA.08G214700 or GLYMA.10G265400 or GLYMA.03G246300 or GLYMA.19G243800

218. PHOSPHORIBULOKINASE-RXN
   ATP + D-ribulose 5-phosphate => H+ + ADP + D-ribulose-1,5-bisphosphate  (plastid)
   Genes: GLYMA.01G010200 or GLYMA.09G210900

219. RXN-961
   oxygen + D-ribulose-1,5-bisphosphate => 2 H+ + 3-phospho-D-glycerate + 2-phosphoglycolate  (plastid)

220. GPH-RXN
   H2O + 2-phosphoglycolate => phosphate + Glycolate  (plastid)
   Genes: GLYMA.09G247900 or GLYMA.18G244900 or GLYMA.15G121300 or GLYMA.09G015500

221. RIBULP3EPIM-RXN
   D-ribulose 5-phosphate <=> D-xylulose 5-phosphate  (plastid)
   Genes: GLYMA.19G088400 or GLYMA.05G025300 or GLYMA.16G059000 or GLYMA.17G101700

222. D-Fructose 6-phosphate:D-glyceraldehyde-3-phosphate glycolaldehyde transferase
   D-xylulose 5-phosphate + D-erythrose 4-phosphate <=> D-glyceraldehyde 3-phosphate + beta;-D-fructofuranose 6-phosphate  (plastid)

223. 6PFRUCTPHOS-RXN
   ATP + beta;-D-fructofuranose 6-phosphate => H+ + ADP + fructose 1,6-bisphosphate  (plastid)
   Genes: GLYMA.06G243200 or GLYMA.09G161200 or GLYMA.14G073100 or GLYMA.04G030600 or GLYMA.12G016500 or GLYMA.11G108900 or GLYMA.05G224900 or GLYMA.02G040300 or GLYMA.06G088600 or GLYMA.04G086900 or GLYMA.08G280700 or GLYMA.01G005400 or GLYMA.07G126400 or GLYMA.08G199800 or GLYMA.08G031700 or GLYMA.15G020900 or GLYMA.20G195700 or GLYMA.13G353400 or GLYMA.07G014300 or GLYMA.01G024800 or GLYMA.18G145500 or GLYMA.07G269500 or GLYMA.10G194300

224. F16ALDOLASE-RXN
   fructose 1,6-bisphosphate <=> D-glyceraldehyde 3-phosphate + dihydroxyacetone phosphate  (plastid)
   Genes: GLYMA.04G008300 or GLYMA.03G191500 or GLYMA.13G151800 or GLYMA.10G268500 or GLYMA.14G010900 or GLYMA.11G111100 or GLYMA.02G222400 or GLYMA.10G066700 or GLYMA.12G037400 or GLYMA.14G189400 or GLYMA.07G103000 or GLYMA.11G111400 or GLYMA.20G122500 or GLYMA.12G153000 or GLYMA.02G303000

225. QUINOLINATE-SYNTHA-RXN
   dihydroxyacetone phosphate + alpha;-iminosuccinate => phosphate + 2 H2O + quinolinate  (plastid)
   Genes: GLYMA.17G125100 or GLYMA.05G042400

226. SEDOBISALDOL-RXN
   D-erythrose 4-phosphate + dihydroxyacetone phosphate => D-sedoheptulose-1,7-bisphosphate  (plastid)

227. SEDOHEPTULOSE-BISPHOSPHATASE-RXN
   H2O + D-sedoheptulose-1,7-bisphosphate => phosphate + D-sedoheptulose 7-phosphate  (plastid)
   Genes: GLYMA.11G227100 or GLYMA.18G030400 or GLYMA.11G226900

228. TRANSALDOL-RXN
   D-glyceraldehyde 3-phosphate + D-sedoheptulose 7-phosphate <=> D-erythrose 4-phosphate + beta;-D-fructofuranose 6-phosphate  (plastid)
   Genes: GLYMA.10G293500 or GLYMA.20G243500 or GLYMA.18G139200 or GLYMA.18G299100 or GLYMA.05G056400 or GLYMA.15G205300 or GLYMA.13G043400 or GLYMA.08G362900 or GLYMA.08G007300 or GLYMA.02G189100 or GLYMA.03G072600 or GLYMA.08G277700 or GLYMA.17G138600 or GLYMA.05G199800

229. glucose-6-phosphate isomerase
   beta;-D-glucose 6-phosphate <=> beta;-D-fructofuranose 6-phosphate  (plastid)
   Genes: GLYMA.06G093100 or GLYMA.02G212600 or GLYMA.04G092400 or GLYMA.14G180500 or GLYMA.06G094300

230. TRIOSEPISOMERIZATION-RXN
   D-glyceraldehyde 3-phosphate <=> dihydroxyacetone phosphate  (plastid)
   Genes: GLYMA.03G185800 or GLYMA.13G146200 or GLYMA.15G038100 or GLYMA.10G059500 or GLYMA.13G336200 or GLYMA.19G186000

231. GAPOXNPHOSPHN-RXN
   D-glyceraldehyde 3-phosphate + phosphate + NAD+ <=> H+ + 1,3-bisphospho-D-glycerate + NADH  (plastid)
   Genes: GLYMA.16G044900 or GLYMA.19G106800 or GLYMA.16G150200 or GLYMA.06G015900 or GLYMA.04G015900 or GLYMA.09G099700 or GLYMA.19G078300 or GLYMA.16G081400 or GLYMA.06G172600 or GLYMA.04G193400 or GLYMA.03G092700 or GLYMA.04G193500 or GLYMA.18G009700 or GLYMA.11G247600 or GLYMA.06G172700 or GLYMA.05G073100

232. F16BDEPHOS-RXN
   H2O + fructose 1,6-bisphosphate => phosphate + beta;-D-fructofuranose 6-phosphate  (plastid)
   Genes: GLYMA.08G067500 or GLYMA.08G182300 or GLYMA.07G182300 or GLYMA.15G050100 or GLYMA.18G193600 or GLYMA.16G168000 or GLYMA.07G142700 or GLYMA.20G166400 or GLYMA.10G225400

233. FGAMSYN-RXN
   H2O + ATP + L-glutamine + N2-formyl-N1-(5-phospho-beta;-D-ribosyl)glycinamide => H+ + phosphate + ADP + L-glutamate + 2-(formamido)-N1-(5-phospho-beta;-D-ribosyl)acetamidine  (plastid)
   Genes: GLYMA.11G221100 or GLYMA.18G036300

234. AIRS-RXN
   ATP + 2-(formamido)-N1-(5-phospho-beta;-D-ribosyl)acetamidine => H+ + phosphate + ADP + 5-amino-1-(5-phospho-beta;-D-ribosyl)imidazole  (plastid)
   Genes: GLYMA.08G001000 or GLYMA.05G192900

235. HISTIDPHOS-RXN
   H2O + L-histidinol-phosphate => phosphate + histidinol  (plastid)
   Genes: GLYMA.04G009800 or GLYMA.06G009800

236. Histidinol dehydrogenase
   NAD+ + histidinol => H+ + NADH + histidinal  (plastid)
   Genes: GLYMA.20G022700 or GLYMA.15G131700 or GLYMA.08G081500 or GLYMA.09G025600

237. Histidinal dehydrogenase
   NAD+ + H2O + histidinal => 2 H+ + NADH + L-Histidine  (plastid)
   Genes: GLYMA.20G022700 or GLYMA.15G131700 or GLYMA.08G081500 or GLYMA.09G025600

238. RXN-8001
   2 NAD+ + H2O + histidinol => 3 H+ + 2 NADH + L-Histidine  (plastid)
   Genes: GLYMA.20G022700 or GLYMA.15G131700 or GLYMA.08G081500 or GLYMA.09G025600

239. RXN0-1461
   2 H+ + oxygen + CoproporphyrinogenIII => 2 CARBON-DIOXIDE_p + 2 H2O + protoporphyrinogen IX  (plastid)
   Genes: GLYMA.14G003200

240. PROTOPORGENOXI-RXN
   3 oxygen + protoporphyrinogen IX => 3 hydrogen peroxide + protoporphyrin IX  (plastid)
   Genes: GLYMA.08G173600 or GLYMA.19G087600 or GLYMA.02G007200 or GLYMA.10G138600

241. RXN1F-20
   H2O + ATP + Mg+2_p + protoporphyrin IX => 3 H+ + phosphate + ADP + Mg-protoporphyrin  (plastid)
   Genes: GLYMA.13G171800 or GLYMA.19G139300 or GLYMA.11G016000 or GLYMA.13G232500 or GLYMA.01G226700 or GLYMA.03G137000 or GLYMA.15G080200 or GLYMA.10G097800 or GLYMA.01G122900 or GLYMA.07G204300 or GLYMA.20G073800

242. RXN-Mg-PROTOPORPHYRIN-METHYLESTER-SYN
   Mg-protoporphyrin + S-adenosyl-L-methionine => magnesium-protoporphyrin IX 13-monomethyl ester + S-adenosyl-L-homocysteine  (plastid)
   Genes: GLYMA.13G099200 or GLYMA.05G200500 or GLYMA.08G007900

243. magnesium-protoporphyrin-IX 13-monomethyl ester,NADPH:oxygen monooxygenase
   NADPH + H+ + oxygen + magnesium-protoporphyrin IX 13-monomethyl ester => NADP + H2O + 131-hydroxy-magnesium-protoporphyrin IX 13-monomethyl ester  (plastid)
   Genes: GLYMA.18G049400 or GLYMA.11G201500 or GLYMA.19G123800 or GLYMA.03G119500

244. 131-hydroxy-magnesium-protoporphyrin IX 13-monomethyl ester 13-dehydrogenase
   NADPH + H+ + oxygen + 131-hydroxy-magnesium-protoporphyrin IX 13-monomethyl ester => NADP + 2 H2O + 131-oxo-magnesium-protoporphyrin IX 13-monomethyl ester  (plastid)
   Genes: GLYMA.18G049400 or GLYMA.11G201500 or GLYMA.19G123800 or GLYMA.03G119500

245. 131-oxo-magnesium-protoporphyrin IX 13-monomethyl ester dehydrogenase
   NADPH + oxygen + 131-oxo-magnesium-protoporphyrin IX 13-monomethyl ester => NADP + 2 H2O + 2,4-divinyl protochlorophyllide a  (plastid)
   Genes: GLYMA.18G049400 or GLYMA.11G201500 or GLYMA.19G123800 or GLYMA.03G119500

246. RXN1F-72
   NADPH + H+ + 2,4-divinyl protochlorophyllide a => NADP + protochlorophyllide a  (plastid)

247. RXN1F-10
   NADPH + H+ + protochlorophyllide a => NADP + chlorophyllide a  (plastid)
   Genes: GLYMA.12G222200 or GLYMA.06G247100 or GLYMA.12G150400

248. chlorophyllide-a monooxygenase
   NADPH + 2 H+ + oxygen + chlorophyllide a => NADP + H2O + 71-hydroxychlorophyllide a  (plastid)
   Genes: GLYMA.15G215900 or GLYMA.04G249400 or GLYMA.06G113500 or GLYMA.13G078400 or GLYMA.14G150600

249. 71-hydroxychlorophyllide a monooxygenase
   NADPH + H+ + oxygen + 71-hydroxychlorophyllide a => NADP + 2 H2O + chlorophyllide b  (plastid)
   Genes: GLYMA.15G215900 or GLYMA.04G249400 or GLYMA.06G113500 or GLYMA.13G078400 or GLYMA.14G150600

250. MALATE-DEH-RXN
   NAD+ + (S)-malate <=> H+ + NADH + Oxaloacetate  (plastid)
   Genes: GLYMA.05G026300 or GLYMA.07G113600 or GLYMA.12G159300 or GLYMA.06G231500 or GLYMA.11G043900 or GLYMA.13G104800 or GLYMA.07G185400 or GLYMA.02G005500 or GLYMA.08G063800 or GLYMA.10G006500 or GLYMA.17G100600 or GLYMA.01G197700 or GLYMA.01G197700 or GLYMA.17G100600 or GLYMA.10G006500 or GLYMA.08G063800 or GLYMA.02G005500 or GLYMA.07G185400 or GLYMA.13G104800 or GLYMA.11G043900 or GLYMA.06G231500 or GLYMA.12G159300 or GLYMA.07G113600 or GLYMA.05G026300

251. MALATE-DEHYDROGENASE-NADP+-RXN
   NADPH + H+ + Oxaloacetate => NADP + (S)-malate  (plastid)
   Genes: GLYMA.20G192200 or GLYMA.10G197700

252. MALIC-NADP-RXN
   NADP + (S)-malate => NADPH + CARBON-DIOXIDE_p + Pyruvate  (plastid)
   Genes: GLYMA.18G124100 or GLYMA.05G227400 or GLYMA.01G008500 or GLYMA.08G201200 or GLYMA.08G034300 or GLYMA.16G077800 or GLYMA.04G086300 or GLYMA.13G354900 or GLYMA.06G087800 or GLYMA.15G204400 or GLYMA.07G015700 or GLYMA.18G261800 or GLYMA.15G241700 or GLYMA.15G019300

253. OXALODECARB-RXN
   H+ + Oxaloacetate => CARBON-DIOXIDE_p + Pyruvate  (plastid)
   Genes: GLYMA.15G063400 or GLYMA.18G242200 or GLYMA.09G250300 or GLYMA.13G250900

254. ACETYLORNDEACET-RXN
   H2O + N-acetyl-L-ornithine => Acetate + L-ornithine  (plastid)
   Genes: GLYMA.01G198600 or GLYMA.11G043300

255. ACETYL-COA-CARBOXYLTRANSFER-RXN
   acetyl-CoA + ATP + hydrogen carbonate => H+ + phosphate + ADP + malonyl-CoA  (plastid)
   Genes: GLYMA.04G104900 or GLYMA.06G263800 or GLYMA.10G109600 or GLYMA.07G137400 or GLYMA.06G105900 or GLYMA.05G221100 or GLYMA.18G196000 or GLYMA.08G027600 or GLYMA.18G195700 or GLYMA.13G057400 or GLYMA.15G248500 or GLYMA.18G195900 or GLYMA.19G028800 or GLYMA.18G265300 or GLYMA.18G243500 or GLYMA.11G233700 or GLYMA.15G010300 or GLYMA.18G023300 or GLYMA.13G363500 or GLYMA.09G248900

256. CYSPH-RXN
   L-Cysteine + O-phospho-L-homoserine => phosphate + L-cystathionine  (plastid)
   Genes: GLYMA.05G113800 or GLYMA.09G235400 or GLYMA.18G261600

257. GLYRIBONUCSYN-RXN
   ATP + Glycine + 5-phospho-beta;-D-ribosylamine => H+ + phosphate + ADP + N1-(5-phospho-beta;-D-ribosyl)glycinamide  (plastid)
   Genes: GLYMA.10G156900

258. GART-RXN
   10-FORMYL-THF_p + N1-(5-phospho-beta;-D-ribosyl)glycinamide => H+ + Tetrahydrofolate + N2-formyl-N1-(5-phospho-beta;-D-ribosyl)glycinamide  (plastid)
   Genes: GLYMA.16G037200 or GLYMA.19G115900

259. 1.2.1.65-RXN
   NAD + H2O + salicylaldehyde => 2 H+ + NADH + salicylate  (cytosol)

260. RXN-11658
   salicylate + UDP-alpha;-D-glucose => H+ + UDP + salicylate 2-O-beta;-D-glucoside  (cytosol)
   Genes: GLYMA.13G061400 or GLYMA.08G125600 or GLYMA.07G254900 or GLYMA.02G105100 or GLYMA.02G104900 or GLYMA.02G104700 or GLYMA.02G105300 or GLYMA.11G000500 or GLYMA.02G104800 or GLYMA.02G310200

261. RXN-11659
   salicylate + UDP-alpha;-D-glucose => UDP + salicylate beta;-D-glucose ester  (cytosol)
   Genes: GLYMA.13G061400 or GLYMA.08G125600 or GLYMA.07G254900 or GLYMA.02G105100 or GLYMA.02G104900 or GLYMA.02G104700 or GLYMA.02G105300 or GLYMA.11G000500 or GLYMA.02G104800 or GLYMA.02G310200

262. RXN-6723
   salicylate + S-adenosyl-L-methionine => S-adenosyl-L-homocysteine + 1-O-methylsalicylate  (cytosol)
   Genes: GLYMA.16G134500 or GLYMA.16G134000 or GLYMA.16G134400 or GLYMA.09G254100 or GLYMA.02G053900 or GLYMA.02G054200 or GLYMA.16G134600 or GLYMA.18G238800 or GLYMA.16G134700 or GLYMA.01G171600 or GLYMA.16G134100 or GLYMA.06G010700

263. ADENOSYLHOMOCYSTEINASE-RXN
   H2O + S-adenosyl-L-homocysteine => adenosine + HOMO-CYS_c  (cytosol)
   Genes: GLYMA.05G152000 or GLYMA.11G254700 or GLYMA.20G047200 or GLYMA.08G108800

264. ADENODEAMIN-RXN
   H+ + H2O + adenosine => ammonium + inosine  (cytosol)
   Genes: GLYMA.15G106200 or GLYMA.13G206500 or GLYMA.17G015300 or GLYMA.07G258900

265. inosine phosphorylase
   phosphate + inosine => alpha;-D-ribose-1-phosphate + hypoxanthine  (cytosol)

266. RXN-7682
   NAD + H2O + hypoxanthine => H+ + NADH + xanthine  (cytosol)
   Genes: GLYMA.15G034000 or GLYMA.13G340300

267. RXN0-901
   NAD + H2O + xanthine => H+ + NADH + Urate  (cytosol)
   Genes: GLYMA.15G034000 or GLYMA.13G340300 or GLYMA.09G097400

268. RXN-11186
   H+ + NADH + oxygen + Urate => NAD + H2O + 5-hydroxyisourate  (cytosol)
   Genes: GLYMA.20G105500

269. INOSINE-NUCLEOSIDASE-RXN
   H2O + inosine => D-ribofuranose + hypoxanthine  (cytosol)
   Genes: GLYMA.20G000200 or GLYMA.03G193800 or GLYMA.19G193700 or GLYMA.09G285900 or GLYMA.09G138800 or GLYMA.04G126900 or GLYMA.17G021400 or GLYMA.13G213000 or GLYMA.07G253000 or GLYMA.13G212900

270. RXN-14882
   aldehydo-D-ribose <=> D-ribofuranose  (cytosol)

271. ADENOSINE-KINASE-RXN
   ATP + adenosine => H+ + ADP + AMP  (cytosol)
   Genes: GLYMA.08G280800 or GLYMA.U029400 or GLYMA.10G058000 or GLYMA.03G181900 or GLYMA.19G182400 or GLYMA.13G144800

272. ADENOSINE-NUCLEOSIDASE-RXN
   H2O + adenosine => D-ribofuranose + adenine  (cytosol)
   Genes: GLYMA.03G193800 or GLYMA.19G193700 or GLYMA.09G138800 or GLYMA.04G126900 or GLYMA.17G021400 or GLYMA.13G213000 or GLYMA.07G253000 or GLYMA.13G212900

273. ADENPRIBOSYLTRAN-RXN
   adenine + 5-phospho-alpha;-D-ribose 1-diphosphate => diphosphate + AMP  (cytosol)
   Genes: GLYMA.06G045500 or GLYMA.05G056500 or GLYMA.04G045000 or GLYMA.11G031200 or GLYMA.17G212100 or GLYMA.17G138800 or GLYMA.06G067200 or GLYMA.14G115700 or GLYMA.14G108000 or GLYMA.01G210800 or GLYMA.04G065800 or GLYMA.14G109700 or GLYMA.09G127800 or GLYMA.14G135200

274. adenosine phosphorylase
   phosphate + adenosine => adenine + alpha;-D-ribose-1-phosphate  (cytosol)

275. HOMOCYSMET-RXN
   HOMO-CYS_c + N5-methyl--tetrahydropteroyl tri-L-glutamate => L-Methionine + tetrahydropteroyl tri-L-glutamate  (cytosol)
   Genes: GLYMA.19G114500 or GLYMA.17G188100 or GLYMA.17G183900 or GLYMA.20G055900 or GLYMA.17G184900 or GLYMA.16G038300 or GLYMA.13G028400 or GLYMA.17G188000 or GLYMA.04G149000 or GLYMA.17G178900 or GLYMA.05G090100

276. METHIONINE--TRNA-LIGASE-RXN
   H+ + ATP + L-Methionine + MET-tRNAs_c => diphosphate + AMP + L-methionyl-tRNAmet  (cytosol)
   Genes: GLYMA.06G142400 or GLYMA.04G222900 or GLYMA.12G018400 or GLYMA.20G099600 or GLYMA.13G000200 or GLYMA.10G289600 or GLYMA.12G018300

277. pMET_biomass
   L-methionyl-tRNAmet + Protein-polymerisation-cost_c + Protein-processing-cost_c + Protein-tranlocation-cost_c => MET-tRNAs_c  (cytosol)

278. METHIONINE-GAMMA-LYASE-RXN
   H2O + L-Methionine => 2-oxobutanoate + ammonium + methanethiol  (cytosol)
   Genes: GLYMA.10G172700 or GLYMA.02G087900 or GLYMA.13G001200 or GLYMA.12G147900 or GLYMA.06G253600

279. METHIONINE-S-METHYLTRANSFERASE-RXN
   S-adenosyl-L-methionine + L-Methionine => S-adenosyl-L-homocysteine + S-methyl-L-methionine  (cytosol)
   Genes: GLYMA.12G000300 or GLYMA.08G035500 or GLYMA.16G000200 or GLYMA.12G163700

280. ADENOSYLHOMOCYSTEINE-NUCLEOSIDASE-RXN
   H2O + S-adenosyl-L-homocysteine => adenine + S-ribosyl-L-homocysteine  (cytosol)
   Genes: GLYMA.06G084200 or GLYMA.07G083700 or GLYMA.07G083900 or GLYMA.04G082600

281. S-ADENOSYLHOMOCYSTEINE-DEAMINASE-RXN
   H2O + S-adenosyl-L-homocysteine => ammonium + S-Inosyl-L-homocysteine  (cytosol)
   Genes: GLYMA.20G249400

282. MMUM-RXN
   HOMO-CYS_c + S-methyl-L-methionine => H+ + 2 L-Methionine  (cytosol)
   Genes: GLYMA.20G148900 or GLYMA.08G261200 or GLYMA.19G158800

283. RXN-10431
   indole-3-acetate + ATP + L-Methionine => H+ + diphosphate + AMP + indole-3-acetyl-methionine  (cytosol)
   Genes: GLYMA.02G154600 or GLYMA.17G165500 or GLYMA.10G019700 or GLYMA.05G101300 or GLYMA.17G165300 or GLYMA.02G125600 or GLYMA.11G051600 or GLYMA.01G190600 or GLYMA.12G103500 or GLYMA.06G301000 or GLYMA.06G260800 or GLYMA.13G304000 or GLYMA.12G197800 or GLYMA.12G141000 or GLYMA.13G284600 or GLYMA.12G216700

284. RXN-14301
   L-Methionine => H+ + methanethiol + (2Z)-2-aminobut-2-enoate  (cytosol)
   Genes: GLYMA.10G172700 or GLYMA.02G087900 or GLYMA.13G001200 or GLYMA.12G147900 or GLYMA.06G253600

285. RXN-15121
   (2Z)-2-aminobut-2-enoate => 2-iminobutanoate  (cytosol)

286. RXN-15123
   H+ + H2O + 2-iminobutanoate => 2-oxobutanoate + ammonium  (cytosol)

287. RXN-14685
   L-Methionine + indole-3-pyruvate => CPD-479_c + L-Tryptophan  (cytosol)
   Genes: GLYMA.15G012300 or GLYMA.13G361500

288. RXN-15650
   L-Methionine + 2-oxoglutaramate <=> L-glutamine + CPD-479_c  (cytosol)
   Genes: GLYMA.06G110900 or GLYMA.04G251800 or GLYMA.02G014800 or GLYMA.06G111000 or GLYMA.10G015400

289. 6.3.5.6-RXN
   H2O + ATP + L-aspartyl-tRNAasn + L-glutamine => H+ + L-glutamate + phosphate + ADP + L-asparaginyl-tRNAasn  (cytosol)
   Genes: GLYMA.05G199000 or GLYMA.08G106000 or GLYMA.05G149500 or GLYMA.08G006300 or GLYMA.20G042500 or GLYMA.10G214200 or GLYMA.20G177400 or GLYMA.08G106200 or GLYMA.05G240000 or GLYMA.08G047100

290. L-asparaginyl-tRNAasn hydrolase
   H2O + L-asparaginyl-tRNAasn => 2 H+ + L-Asparagine + ASN-tRNAs_c  (cytosol)

291. ASPARAGHYD-RXN
   H2O + L-Asparagine => L-aspartate + ammonium  (cytosol)
   Genes: GLYMA.11G180900 or GLYMA.12G092300 or GLYMA.04G042100 or GLYMA.17G238200 or GLYMA.06G043000 or GLYMA.14G086300 or GLYMA.03G096900

292. ARGSUCCINSYN-RXN
   ATP + L-aspartate + L-citrulline => H+ + diphosphate + AMP + L-arginino-succinate  (cytosol)
   Genes: GLYMA.05G046900 or GLYMA.17G128600 or GLYMA.05G046700 or GLYMA.05G236000 or GLYMA.08G043400 or GLYMA.06G171600

293. ARGSUCCINLYA-RXN
   L-arginino-succinate => L-arginine + fumarate  (cytosol)
   Genes: GLYMA.04G094600 or GLYMA.06G096700

294. ARGDECARBOX-RXN
   H+ + L-arginine => CO2 + agmatine  (cytosol)
   Genes: GLYMA.04G007700 or GLYMA.06G007500 or GLYMA.12G049000

295. AGMATIN-RXN
   H2O + agmatine => urea + putrescine  (cytosol)

296. PUTRESCINE-OXIDASE-RXN
   oxygen + H2O + putrescine => hydrogen peroxide + ammonium + 4-aminobutanal  (cytosol)
   Genes: GLYMA.17G019300 or GLYMA.20G145200 or GLYMA.20G145300

297. AMINOBUTDEHYDROG-RXN
   NAD + H2O + 4-aminobutanal => 2 H+ + NADH + 4-AMINO-BUTYRATE_c  (cytosol)
   Genes: GLYMA.11G174600 or GLYMA.06G186300 or GLYMA.05G033500

298. RXN-6423
   4-aminobutanal <=> H2O + 1-pyrroline  (cytosol)

299. SPERMIDINESYN-RXN
   putrescine + S-adenosyl 3-(methylthio)propylamine => H+ + spermidine + S-methyl-5'-thioadenosine  (cytosol)
   Genes: GLYMA.17G085800 or GLYMA.17G207500 or GLYMA.08G288100 or GLYMA.17G225500 or GLYMA.05G034900 or GLYMA.06G184100 or GLYMA.18G137100 or GLYMA.04G180500 or GLYMA.02G033900 or GLYMA.17G091100 or GLYMA.05G036300 or GLYMA.17G092400 or GLYMA.06G126700 or GLYMA.01G031700 or GLYMA.04G237300 or GLYMA.14G099200

300. METHYLTHIOADENOSINE-NUCLEOSIDASE-RXN
   H2O + S-methyl-5'-thioadenosine => S-methyl-5-thio-D-ribose + adenine  (cytosol)
   Genes: GLYMA.06G084200 or GLYMA.07G083700 or GLYMA.07G083900 or GLYMA.04G082600 or GLYMA.04G006000 or GLYMA.04G005900 or GLYMA.06G005600 or GLYMA.06G005700

301. 5-METHYLTHIORIBOSE-KINASE-RXN
   ATP + S-methyl-5-thio-D-ribose => H+ + ADP + S-methyl-5-thio-alpha;-D-ribose 1-phosphate  (cytosol)
   Genes: GLYMA.10G261300 or GLYMA.20G129700 or GLYMA.01G244200

302. 5.3.1.23-RXN
   S-methyl-5-thio-alpha;-D-ribose 1-phosphate => 5-methylthioribulose 1-phosphate  (cytosol)
   Genes: GLYMA.15G178600 or GLYMA.09G070700

303. R145-RXN
   5-methylthioribulose 1-phosphate => H2O + 5-(methylthio)-2,3-dioxopentyl 1-phosphate  (cytosol)
   Genes: GLYMA.13G276000 or GLYMA.06G240100 or GLYMA.12G225300 or GLYMA.12G153200 or GLYMA.02G024900

304. 3.1.3.77-RXN
   H2O + 5-(methylthio)-2,3-dioxopentyl 1-phosphate => H+ + phosphate + 1,2-dihydroxy-5-(methylthio)pent-1-en-3-one  (cytosol)
   Genes: GLYMA.12G153200 or GLYMA.06G240100 or GLYMA.12G225300 or GLYMA.13G276000

305. R146-RXN
   oxygen + 1,2-dihydroxy-5-(methylthio)pent-1-en-3-one => H+ + Formate + carbon monoxide + 3-(methylthio)propanoate  (cytosol)
   Genes: GLYMA.20G150200 or GLYMA.10G244100

306. R147-RXN
   oxygen + 1,2-dihydroxy-5-(methylthio)pent-1-en-3-one => H+ + Formate + CPD-479_c  (cytosol)
   Genes: GLYMA.20G150100 or GLYMA.07G116400 or GLYMA.10G244300 or GLYMA.20G150200 or GLYMA.10G244100

307. R82-RXN
   5-(methylthio)-2,3-dioxopentyl 1-phosphate => H+ + 2-hydroxy-5-(methylthio)-3-oxopent-1-enyl 1-phosphate  (cytosol)
   Genes: GLYMA.12G153200 or GLYMA.06G240100 or GLYMA.12G225300 or GLYMA.13G276000

308. R83-RXN
   H2O + 2-hydroxy-5-(methylthio)-3-oxopent-1-enyl 1-phosphate => phosphate + 1,2-dihydroxy-5-(methylthio)pent-1-en-3-one  (cytosol)
   Genes: GLYMA.12G153200 or GLYMA.06G240100 or GLYMA.12G225300 or GLYMA.13G276000

309. RXN-10035
   H+ + H2O + S-methyl-5'-thioadenosine => ammonium + S-methyl-5'-thioinosine  (cytosol)
   Genes: GLYMA.20G249400

310. RXN-10747
   oxygen + H2O + spermidine => hydrogen peroxide + 4-aminobutanal + propane-1,3-diamine  (cytosol)

311. RXN-6381
   oxygen + H2O + propane-1,3-diamine => hydrogen peroxide + 3-aminopropanal + ammonium  (cytosol)

312. RXN-6382
   NADP+ + H2O + 3-aminopropanal => 2 H+ + NADPH + beta;-alanine  (cytosol)

313. HOMOGLUTATHIONE-SYNTHASE-RXN
   beta;-alanine + ATP + L-GAMMA-GLUTAMYLCYSTEINE_c => H+ + phosphate + ADP + homoglutathione  (cytosol)
   Genes: GLYMA.03G240600

314. RXN-12529
   GSH + homoglutathione => Glycine + gamma;-Glu-Cys-gamma;-Glu-Cys-beta;-Ala  (cytosol)
   Genes: GLYMA.03G165000 or GLYMA.19G166400 or G-14597 [G_14597]

315. GLUTATHIONE-SYN-RXN
   ATP + Glycine + L-GAMMA-GLUTAMYLCYSTEINE_c => H+ + GSH + phosphate + ADP  (cytosol)
   Genes: GLYMA.19G237900 or GLYMA.19G237800 or GLYMA.19G237700 or GLYMA.03G240600

316. Formaldehyde dehydrogenase (glutathione)
   NAD + formaldehyde + GSH => H+ + NADH + S-formylglutathione  (cytosol)
   Genes: GLYMA.10G041000 or GLYMA.03G168700 or GLYMA.19G170100

317. S-FORMYLGLUTATHIONE-HYDROLASE-RXN
   H2O + S-formylglutathione => H+ + Formate + GSH  (cytosol)
   Genes: GLYMA.10G106900 or GLYMA.02G186700

318. 1.8.5.1-RXN
   2 GSH + L-dehydro-ascorbate => H+ + glutathione disulfide + L-ascorbate  (cytosol)
   Genes: GLYMA.18G040100 or GLYMA.11G216400 or GLYMA.20G240300 or GLYMA.14G096700 or GLYMA.09G280900 or GLYMA.06G052600 or GLYMA.15G010700 or GLYMA.04G051900 or GLYMA.02G263800 or GLYMA.08G209900 or GLYMA.17G227700 or GLYMA.14G057300 or GLYMA.13G363100 or GLYMA.07G032600 or GLYMA.03G056300 or GLYMA.10G291100

319. ETHYL-RXN
   H+ + oxygen + L-ascorbate + 1-aminocyclopropane-1-carboxylate => CO2 + 2 H2O + L-dehydro-ascorbate + ethylene + hydrogen cyanide  (cytosol)
   Genes: GLYMA.11G035300 or GLYMA.09G107100 or GLYMA.11G035700 or GLYMA.17G144300 or GLYMA.05G112800 or GLYMA.08G029200 or GLYMA.14G049200 or GLYMA.05G062400 or GLYMA.04G170500 or GLYMA.02G268200 or GLYMA.06G117200 or GLYMA.17G009800 or GLYMA.16G077900 or GLYMA.07G129000 or GLYMA.14G049500 or GLYMA.04G245900 or GLYMA.14G048900 or GLYMA.08G050400 or GLYMA.15G112700 or GLYMA.02G268400 or GLYMA.09G008400 or GLYMA.02G268000 or GLYMA.14G049000 or GLYMA.02G268500 or GLYMA.07G264200 or GLYMA.01G008400 or GLYMA.17G169100 or GLYMA.05G222400

320. L-3-CYANOALANINE-SYNTHASE-RXN
   L-cysteine + hydrogen cyanide => H+ + 3-cyano-L-alanine + hydrogen sulfide  (cytosol)

321. 3-CYANOALANINE-HYDRATASE-RXN
   H+ + H2O + 3-cyano-L-alanine => L-Asparagine  (cytosol)
   Genes: GLYMA.11G180900 or GLYMA.12G092300

322. ASPARAGINE__TRNA_LIGASE_RXN_c
   H+ + ATP + L-Asparagine + ASN-tRNAs_c => diphosphate + AMP + L-asparaginyl-tRNAasn  (cytosol)
   Genes: GLYMA.09G110400 or GLYMA.05G224000 or GLYMA.17G142000 or GLYMA.08G031100 or GLYMA.16G083800 or GLYMA.05G059500 or GLYMA.03G089300

323. pASN_biomass
   L-asparaginyl-tRNAasn + Protein-polymerisation-cost_c + Protein-processing-cost_c + Protein-tranlocation-cost_c => ASN-tRNAs_c  (cytosol)

324. 3.5.5.4-RXN
   H+ + 2 H2O + 3-cyano-L-alanine => L-aspartate + ammonium  (cytosol)
   Genes: GLYMA.11G180900 or GLYMA.12G092300

325. ASNSYNA-RXN
   ATP + L-aspartate + ammonium => H+ + diphosphate + L-Asparagine + AMP  (cytosol)
   Genes: GLYMA.20G025400 or GLYMA.09G131000 or GLYMA.11G171400 or GLYMA.11G240200 or GLYMA.18G017200 or GLYMA.11G170300 or GLYMA.18G061100 or GLYMA.14G195000 or GLYMA.02G228100

326. ASNSYNB-RXN
   H2O + ATP + L-aspartate + L-glutamine => H+ + L-glutamate + diphosphate + L-Asparagine + AMP  (cytosol)
   Genes: GLYMA.20G025400 or GLYMA.09G131000 or GLYMA.11G171400 or GLYMA.11G240200 or GLYMA.18G017200 or GLYMA.11G170300 or GLYMA.18G061100 or GLYMA.14G195000 or GLYMA.02G228100

327. 2.6.1.22-RXN
   2-oxoglutarate + (S)-3-amino-2-methylpropanoate <=> L-glutamate + (S)-methylmalonate-semialdehyde  (cytosol)

328. RXN-14056
   (R)-methylmalonate-semialdehyde <=> (S)-methylmalonate-semialdehyde  (cytosol)

329. 2.6.1.49-RXN
   2-oxoglutarate + L-dopa <=> L-glutamate + 3,4-dihydroxyphenylpyruvate  (cytosol)

330. RXN-7632
   H+ + NADPH + 3,4-dihydroxyphenylpyruvate => NADP+ + (R)-3- (3,4-dihydroxyphenyl)lactate  (cytosol)
   Genes: GLYMA.07G019900 or GLYMA.15G016100

331. RXN-7633
   caffeoyl-CoA + (R)-3- (3,4-dihydroxyphenyl)lactate => CoA + rosmarinate  (cytosol)
   Genes: GLYMA.17G206400

332. 2.6.1.80-RXN
   2-oxoglutarate + nicotianamine <=> 3''-deamino-3''-oxonicotianamine + L-glutamate  (cytosol)
   Genes: GLYMA.13G295000 or GLYMA.12G205900 or GLYMA.13G294900

333. 1.1.1.285-RXN
   H+ + NADPH + 3''-deamino-3''-oxonicotianamine => NADP+ + 2'-deoxymugineate  (cytosol)
   Genes: GLYMA.09G169800

334. 1.1.1.285-RXN
   H+ + NADH + 3''-deamino-3''-oxonicotianamine => NAD + 2'-deoxymugineate  (cytosol)
   Genes: GLYMA.09G169800

335. GPT
   2-oxoglutarate + L-ALPHA-ALANINE_c <=> pyruvate + L-glutamate  (cytosol)
   Genes: GLYMA.02G038100 or GLYMA.01G026700 or GLYMA.16G013900 or GLYMA.07G045900 or GLYMA.01G027400 or GLYMA.02G037600

336. ASPAMINOTRANS-RXN
   2-oxoglutarate + L-aspartate <=> L-glutamate + Oxaloacetate  (cytosol)
   Genes: GLYMA.08G138800 or GLYMA.11G238300 or GLYMA.11G238200 or GLYMA.05G181000 or GLYMA.18G019100 or GLYMA.18G177700 or GLYMA.06G082400 or GLYMA.03G037700 or GLYMA.17G216000 or GLYMA.04G080700 or GLYMA.14G111800 or GLYMA.01G131100 or GLYMA.06G275700 or GLYMA.16G203600 or GLYMA.09G152700 or GLYMA.12G129700

337. Isoleucine transaminase
   2-oxoglutarate + L-Isoleucine <=> L-glutamate + (S)-3-methyl-2-oxopentanoate  (cytosol)
   Genes: GLYMA.10G156700 or GLYMA.03G240100

338. BRANCHED-CHAINAMINOTRANSFERLEU-RXN
   2-oxoglutarate + L-Leucine <=> L-glutamate + 4-methyl-2-oxopentanoate  (cytosol)
   Genes: GLYMA.01G196300 or GLYMA.08G063300 or GLYMA.07G186100 or GLYMA.08G063200 or GLYMA.11G045300 or GLYMA.08G063000 or GLYMA.04G049200 or GLYMA.07G186000 or GLYMA.06G050100 or GLYMA.01G027400 or GLYMA.02G037600 or GLYMA.07G168700 or GLYMA.10G156700 or GLYMA.03G240100

339. Valine transaminase
   2-oxoglutarate + L-Valine <=> L-glutamate + 3-methyl-2-oxobutanoate  (cytosol)
   Genes: GLYMA.10G156700 or GLYMA.03G240100

340. 3_CH3_2_OXOBUTANOATE_OH_CH3_XFER_RXN_c
   H2O + METHYLENE-THF_c + 3-methyl-2-oxobutanoate => 2-dehydropantoate + Tetrahydrofolate  (cytosol)
   Genes: GLYMA.09G254700 or GLYMA.18G238300 or GLYMA.07G064600

341. 2-DEHYDROPANTOATE-REDUCT-RXN
   H+ + NADPH + 2-dehydropantoate => NADP+ + (R)-pantoate  (cytosol)

342. PANTOATE-BETA-ALANINE-LIG-RXN
   (R)-pantoate + beta;-alanine + ATP => H+ + diphosphate + AMP + (R)-pantothenate  (cytosol)
   Genes: GLYMA.18G172500 or GLYMA.08G355700

343. PANTOTHENATE-KIN-RXN
   ATP + (R)-pantothenate => H+ + ADP + (R)-4'-phosphopantothenate  (cytosol)
   Genes: GLYMA.20G071800 or GLYMA.08G285700 or GLYMA.05G037900 or GLYMA.18G139100 or GLYMA.13G146900 or GLYMA.06G182100 or GLYMA.06G245000 or GLYMA.10G122400 or GLYMA.17G089200

344. P-PANTOCYSLIG-RXN
   L-cysteine + CTP + (R)-4'-phosphopantothenate => H+ + diphosphate + CMP + R-4'-phosphopantothenoyl-L-cysteine  (cytosol)
   Genes: GLYMA.06G107500 or GLYMA.04G254600

345. P-PANTOCYSDECARB-RXN
   H+ + R-4'-phosphopantothenoyl-L-cysteine => CO2 + 4'-phosphopantetheine  (cytosol)
   Genes: GLYMA.18G223500 or GLYMA.09G266900 or GLYMA.18G223400 or GLYMA.18G223700 or GLYMA.07G082800 or GLYMA.09G267000 or GLYMA.09G167700 or GLYMA.18G223800 or GLYMA.03G020900

346. PANTEPADENYLYLTRAN-RXN
   H+ + ATP + 4'-phosphopantetheine => diphosphate + 3'-dephospho-CoA  (cytosol)
   Genes: GLYMA.02G276900 or GLYMA.01G173000

347. DEPHOSPHOCOAKIN-RXN
   ATP + 3'-dephospho-CoA => H+ + CoA + ADP  (cytosol)
   Genes: GLYMA.06G269300 or GLYMA.03G212300 or GLYMA.19G209400

348. GLURS-RXN
   H+ + L-glutamate + ATP + GLT-tRNAs_c => diphosphate + AMP + L-glutamyl-tRNAGlu  (cytosol)
   Genes: GLYMA.10G125700 or GLYMA.14G153800 or GLYMA.10G141500 or GLYMA.07G124000 or GLYMA.03G097900 or GLYMA.20G090100

349. pGLU_biomass
   L-glutamyl-tRNAGlu + Protein-polymerisation-cost_c + Protein-processing-cost_c + Protein-tranlocation-cost_c => GLT-tRNAs_c  (cytosol)

350. GLUTAMINESYN-RXN
   L-glutamate + ATP + ammonium => H+ + phosphate + ADP + L-glutamine  (cytosol)
   Genes: GLYMA.12G109200 or GLYMA.10G060200 or GLYMA.15G102000 or GLYMA.09G173200 or GLYMA.13G210800 or GLYMA.07G104500 or GLYMA.02G244000 or GLYMA.02G127500 or GLYMA.15G186600 or GLYMA.18G041100 or GLYMA.14G213300 or GLYMA.14G213200 or GLYMA.11G215500 or GLYMA.02G243900

351. 6.3.5.7-RXN
   H2O + ATP + L-glutamine + L-glutamyl-tRNAGln => H+ + L-glutamate + phosphate + ADP + L-glutaminyl-tRNAgln  (cytosol)
   Genes: GLYMA.08G106200 or GLYMA.05G240000 or GLYMA.08G047100 or GLYMA.08G311400 or GLYMA.18G104200 or GLYMA.05G149500 or GLYMA.05G199000 or GLYMA.08G006300 or GLYMA.08G106000

352. pGLN_biomass
   L-glutaminyl-tRNAgln + Protein-polymerisation-cost_c + Protein-processing-cost_c + Protein-tranlocation-cost_c => GLN-tRNAs_c  (cytosol)

353. GLUTAMINE--TRNA-LIGASE-RXN
   ATP + L-glutamine + GLN-tRNAs_c => diphosphate + AMP + L-glutaminyl-tRNAgln  (cytosol)
   Genes: GLYMA.17G205500 or GLYMA.20G117100 or GLYMA.10G272800 or GLYMA.06G203400

354. GLUTDECARBOX-RXN
   H+ + L-glutamate => CO2 + 4-AMINO-BUTYRATE_c  (cytosol)
   Genes: GLYMA.08G091500 or GLYMA.02G241400 or GLYMA.14G211100 or GLYMA.16G218500 or GLYMA.11G213000 or GLYMA.05G136100 or GLYMA.09G168900 or GLYMA.08G091300 or GLYMA.08G091400 or GLYMA.18G043600